SRR22360833_bin.12 (ParkinsonLab/Chicken_microbiome): N-acetylglucosamine degradation I
Organism: an organism or community that the file does not name
4 reactions and 3 genes.

reaction | equation | compartment | EC | gene rule | PMID
N-Acetyl-D-glucosamine-6-phosphate amidohydrolase | H2O + N-Acetyl-D-glucosamine 6-phosphate → Acetate + D-Glucosamine phosphate | cytosol | 3.5.1.25, 3.5.1.80 | k141_192702_1904_783 or k141_63829_5841_6971 | -
N-Acetyl-D-galactosamine 6-phosphate amidohydrolase | H2O + N-Acetyl-D-galactosamine 6-phosphate ⇌ Acetate + D-Galactosamine 6-phosphate | cytosol | 3.5.1.25, 3.5.1.80 | k141_192702_1904_783 or k141_63829_5841_6971 | -
D-glucosamine-6-phosphate aminohydrolase (ketol isomerizing) | H2O + D-Glucosamine phosphate → NH3 + D-fructose-6-phosphate | cytosol | 3.5.99.6, 5.3.1.10 | k141_55665_2819_2130 | -
D-glucosamine-6-phosphate aminohydrolase (ketol isomerizing) | H2O + D-Glucosamine phosphate → NH3 + 6-O-phosphonato-beta-D-fructofuranose | cytosol | 3.5.99.6, 5.3.1.10 | k141_55665_2819_2130 | -